Cardiolipin Biosynthesis CL(i-13:0/a-21:0/a-13:0/a-25:0) (SMP0056257, PW057175)

Organism: Homo sapiens
Category: Disease

Description:
Cardiolipin (CL) is an important component of the inner mitochondrial membrane where it constitutes about 20% of the total lipid composition. It is essential for the optimal function of numerous enzymes that are involved in mitochondrial energy metabolism. (Wikipedia) Cardiolipin biosynthesis occurs mainly in the mitochondria, but there also exists an alternative synthesis route for CDP-diacylglycerol that takes place in the endoplasmic reticulum. This second route may supplement this pathway. All membrane-localized enzymes are coloured dark green in the image. First, dihydroxyacetone phosphate (or glycerone phosphate) from glycolysis is used by the cytosolic enzyme glycerol-3-phosphate dehydrogenase [NAD(+)] to synthesize sn-glycerol 3-phosphate. Second, the mitochondrial outer membrane enzyme glycerol-3-phosphate acyltransferase esterifies an acyl-group to the sn-1 position of sn-glycerol 3-phosphate to form 1-acyl-sn-glycerol 3-phosphate (lysophosphatidic acid or LPA). Third, the enzyme 1-acyl-sn-glycerol-3-phosphate acyltransferase converts LPA into phosphatidic acid (PA or 1,2-diacyl-sn-glycerol 3-phosphate) by esterifying an acyl-group to the sn-2 position of the glycerol backbone. PA is then transferred to the inner mitochondrial membrane to continue cardiolipin synthesis. Fourth, magnesium-dependent phosphatidate cytidylyltransferase catalyzes the conversion of PA into CDP-diacylglycerol. Fifth, CDP-diacylglycerol--glycerol-3-phosphate 3-phosphatidyltransferase synthesizes phosphatidylglycerophosphate (PGP). Sixth, phosphatidylglycerophosphatase and protein-tyrosine phosphatase dephosphorylates PGP to form phosphatidylglycerol (PG). Last, cardiolipin synthase catalyzes the synthesis of cardiolipin by transferring a phosphatidyl group from a second CDP-diacylglycerol to PG. It requires a divalent metal cation cofactor. Newly synthesized cardiolipins undergo remodeling, a process carried out by the enzyme tafazzin. A mutated tafazzin gene disrupts this post-synthetic remodeling and causes Barth syndrome (BTHS), an X-linked human disease (PMID: 16973164). BTHS patients seem to lack acyl specificity and consequently, many potential cardiolipin species can exist (PMID: 16226238).

Proteins:
Phosphatidate cytidylyltransferase 2 (CDS2, O95674); Cardiolipin synthase (CRLS1, Q9UJA2); CDP-diacylglycerol--glycerol-3-phosphate 3-phosphatidyltransferase, mitochondrial (PGS1, Q32NB8); Glycerol-3-phosphate acyltransferase 1, mitochondrial (GPAM, Q9HCL2); Glycerol-3-phosphate dehydrogenase [NAD(+)], cytoplasmic (GPD1, P21695); Phosphatidylglycerophosphatase and protein-tyrosine phosphatase 1 (PTPMT1, Q8WUK0); 1-acyl-sn-glycerol-3-phosphate acyltransferase epsilon (AGPAT5, Q9NUQ2)

Metabolites:
Anteisoheneicosanoyl-CoA; CDP-DG(a-13:0/a-25:0); CDP-DG(i-13:0/a-21:0); CL(i-13:0/a-21:0/a-13:0/a-25:0); Coenzyme A; Cytidine monophosphate; Cytidine triphosphate; Dihydroxyacetone phosphate; Glycerol 3-phosphate; Hydrogen Ion; Isotridecanoyl-CoA; LPA(i-13:0/0:0); NAD; NADH; PA(i-13:0/a-21:0); PG(i-13:0/a-21:0); PGP(i-13:0/a-21:0); Phosphate; Pyrophosphate; Water

Reactions and transport:
1. NADH + Dihydroxyacetone phosphate + Hydrogen Ion => NAD + Glycerol 3-phosphate; enzyme: Glycerol-3-phosphate dehydrogenase [NAD(+)], cytoplasmic (GPD1)
2. Isotridecanoyl-CoA + Glycerol 3-phosphate => Coenzyme A + LPA(i-13:0/0:0); enzyme: Glycerol-3-phosphate acyltransferase 1, mitochondrial (GPAM)
3. LPA(i-13:0/0:0) + Anteisoheneicosanoyl-CoA => Coenzyme A + PA(i-13:0/a-21:0); enzyme: 1-acyl-sn-glycerol-3-phosphate acyltransferase epsilon (AGPAT5)
4. Cytidine triphosphate + PA(i-13:0/a-21:0) => Pyrophosphate + CDP-DG(i-13:0/a-21:0); enzyme: Phosphatidate cytidylyltransferase 2 (CDS2); EC 2.7.7.41
5. CDP-DG(i-13:0/a-21:0) + Glycerol 3-phosphate => Cytidine monophosphate + PGP(i-13:0/a-21:0); enzyme: CDP-diacylglycerol--glycerol-3-phosphate 3-phosphatidyltransferase, mitochondrial (PGS1); EC 2.7.8.5
6. PGP(i-13:0/a-21:0) + Water => PG(i-13:0/a-21:0) + Phosphate; enzyme: Phosphatidylglycerophosphatase and protein-tyrosine phosphatase 1 (PTPMT1)
7. CDP-DG(a-13:0/a-25:0) + PG(i-13:0/a-21:0) => Cytidine monophosphate + CL(i-13:0/a-21:0/a-13:0/a-25:0); enzyme: Cardiolipin synthase (CRLS1)

Linked pathways:
Glycolysis via Dihydroxyacetone phosphate

References:
PMID 16678169, PMID 21173190, PMID 22409430, PMID 18238778, PMID 16460752, PMID 24549054, PMID 7772607, PMID 14702039, PMID 17974005